De Novo Triacylglycerol Biosynthesis TG(i-20:0/12:0/i-14:0) (SMP0103710, PW104750)

Organism: Mus musculus
Category: Metabolic
Propagated by homology from PW040790

Description:
A triglyceride (TG, triacylglycerol, TAG, or triacylglyceride) is an ester derived from glycerol and three fatty acids. Triglycerides are the main constituents of body fat in humans and other animals, as well as vegetable fat. They are also present in the blood to enable the bidirectional transference of adipose fat and blood glucose from the liver, and are a major component of human skin oils (Wikipedia). De novo biosynthesis of triglycerides is also known as the phosphatidic acid pathway, and it is mainly associated with the liver and adipose tissue. All membrane-localized enzymes are coloured dark green in the image. First, dihydroxyacetone phosphate (or glycerone phosphate) from glycolysis is used by the cytosolic enzyme glycerol-3-phosphate dehydrogenase [NAD(+)] to synthesize sn-glycerol 3-phosphate. Second, the mitochondrial outer membrane enzyme glycerol-3-phosphate acyltransferase esterifies an acyl-group to the sn-1 position of sn-glycerol 3-phosphate to form 1-acyl-sn-glycerol 3-phosphate (lysophosphatidic acid or LPA). The next three steps are localized to the endoplasmic reticulum membrane. The enzyme 1-acyl-sn-glycerol-3-phosphate acyltransferase converts LPA into phosphatidic acid (1,2-diacyl-sn-glycerol 3-phosphate) by esterifying an acyl-group to the sn-2 position of the glycerol backbone. Next, magnesium-dependent phosphatidate phosphatase catalyzes the conversion of phosphatidic acid into diacylglycerol. Last, the enzyme diacylglycerol O-acyltransferase synthesizes triacylglycerol from diacylglycerol and a fatty acyl-CoA.

Proteins:
Diacylglycerol O-acyltransferase 1 (Dgat1, Q9Z2A7); Glycerol-3-phosphate acyltransferase 1, mitochondrial (Gpam, Q61586); Phosphatidate phosphatase LPIN1 (Lpin1, Q91ZP3); 1-acyl-sn-glycerol-3-phosphate acyltransferase beta (Agpat2, Q8K3K7); Glycerol-3-phosphate dehydrogenase [NAD(+)], cytoplasmic (Gpd1, P13707)

Metabolites:
Coenzyme A; DG(i-20:0/12:0/0:0); Dihydroxyacetone phosphate; Glycerol 3-phosphate; Hydrogen Ion; Isoeicosanoyl-CoA; Isotetradecanoyl-CoA; LPA(i-20:0/0:0); Lauroyl-CoA; NAD; NADH; PA(i-20:0/12:0); Phosphate; TG(i-20:0/12:0/i-14:0); Water

Reactions and transport:
1. NADH + Dihydroxyacetone phosphate + Hydrogen Ion => NAD + Glycerol 3-phosphate; enzyme: Glycerol-3-phosphate dehydrogenase [NAD(+)], cytoplasmic (Gpd1)
2. Isoeicosanoyl-CoA + Glycerol 3-phosphate => Coenzyme A + LPA(i-20:0/0:0); enzyme: Glycerol-3-phosphate acyltransferase 1, mitochondrial (Gpam)
3. Transport: LPA(i-20:0/0:0) [Mitochondrial Outer Membrane] => LPA(i-20:0/0:0) [Endoplasmic Reticulum Membrane]
4. LPA(i-20:0/0:0) + Lauroyl-CoA => Coenzyme A + PA(i-20:0/12:0); enzyme: 1-acyl-sn-glycerol-3-phosphate acyltransferase beta (Agpat2)
5. Water + PA(i-20:0/12:0) => DG(i-20:0/12:0/0:0) + Phosphate; enzyme: Phosphatidate phosphatase LPIN1 (Lpin1)
6. DG(i-20:0/12:0/0:0) + Isotetradecanoyl-CoA => Coenzyme A + TG(i-20:0/12:0/i-14:0); enzyme: Diacylglycerol O-acyltransferase 1 (Dgat1)

Linked pathways:
Glycolysis via Dihydroxyacetone phosphate

References:
PMID 8944226